A KEGG organism pathway
Organism: Kribbella qitaiheensis (Prokaryotes > Bacteria > Actinomycetota > Kribbella)
Projected from a reference pathway through KEGG orthologs, so not all of it need apply to this organism.

Reactions
- Sulfate => Adenylyl sulfate. ATP + Sulfate <=> Diphosphate + Adenylyl sulfate (R00529, EC 2.7.7.4). Catalysed by sulfate adenylyltransferase subunit 1: F1D05_05550, cysN (F1D05_34005); sulfate adenylyltransferase subunit 2: cysD (F1D05_05545), cysD (F1D05_34000); sulfate adenylyltransferase: cysC (F1D05_34115).
- 3'-Phosphoadenylyl sulfate => Sulfite. Thioredoxin + 3'-Phosphoadenylyl sulfate <=> Thioredoxin disulfide + Sulfite + Adenosine 3',5'-bisphosphate (R02021, EC 1.8.4.8). Catalysed by phosphoadenosine phosphosulfate reductase: F1D05_05540.
- Sulfite => Hydrogen sulfide. Hydrogen sulfide + 3 NADP+ + 3 H2O <=> Sulfite + 3 NADPH + 3 H+ (R00858, EC 1.8.1.2). Catalysed by sulfite reductase (NADPH) flavoprotein alpha-component: F1D05_05015.
- Hydrogen sulfide => L-Cysteine. O-Acetyl-L-serine + Hydrogen sulfide <=> L-Cysteine + Acetate (R00897, EC 2.5.1.47). Catalysed by cysteine synthase: F1D05_13005, F1D05_16290.

The pathway described above: Sulfur cycle - Kribbella qitaiheensis
KEGG pathway kqi01320
Class: Pathway map

Sulfur is one of the six most common chemical elements CHNOPS that constitute living organisms. This map shows a biogeochemical cycle of sulfur compounds and how different microorganisms are responsible for chemical transformations under different environments including atmospheric, hydrospheric and lithospheric environments. Details of chemical reactions and responsible enzymes are shown in map00920 for Sulfur metabolism. Here chemical transformations are represented by KEGG modules, including sulfur reduction from elemental sulfur to hydrogen sulfide by sulfur-reducing bacteria and archaea, sulfide oxidation from hydrogen sulfide to elemental sulfur by sulfur-oxidizing phototrophs, sulfur oxidataion from thiosulfate to sulfate by sulfur-oxidizing chemotrophs, dissimilatory sulfate reduction by sulfate-reducing bacteria and archaea, and assimilatory sulfate reduction by both prokaryotes and eukaryotes excluding animals.
